283734.2283 (emmamglass/PATHGENN): One carbon pool by folate
Organism: Staphylococcus pseudintermedius
13 reactions and 11 genes.
The model file names no subsystems; reactions are grouped by the subsystem or pathway that their identifiers have in BiGG, VMH, KEGG or MetaCyc, so a group may be only a fragment of its pathway.
Gene identifiers with a prefix, such as rum:CK1_06990, appear to be sequence matches in KEGG and can belong to other species.

reaction | equation | compartment | EC | gene rule | PMID
5-Formyltetrahydrofolate Cyclo-Ligase | 5-Formyltetrahydrofolate + ATP => ADP + Phosphate + 5-10-Methenyltetrahydrofolate | cytosol | 6.3.3.2 | rum:CK1_06990 or sdt:SPSE_1247 | -
Methenyltetrahydrofolate Cyclohydrolase | 10-Formyltetrahydrofolate + H+ <=> 5-10-Methenyltetrahydrofolate + H2O | cytosol | 3.5.4.9 | ssd:SPSINT_0770 | -
Methylenetetrahydrofolate Dehydrogenase (Nadp+) | NADPH + 5-10-Methenyltetrahydrofolate <=> NADP + 5-10-Methylenetetrahydrofolate | cytosol | 1.5.1.5 | ssd:SPSINT_0770 | -
N2-Formyl-N1-(5-phospho-D-ribosyl)glycinamide formyltransferase | 2 H+ + Tetrahydrofolate + N-Formyl-GAR <=> GAR + H2O + 5-10-Methenyltetrahydrofolate | cytosol | 2.1.2.2 | ssd:SPSINT_0779 | -
RXN-6321 | H+ + 5-Formyltetrahydrofolate => H2O + 5-10-Methenyltetrahydrofolate | cytosol | 2.1.2.10 | sdt:SPSE_1261 | -
5,6,7,8-Tetrahydrofolate:Nadp+ Oxidoreductase | 2 NADPH + Folate + 2 H+ <=> 2 NADP + Tetrahydrofolate | cytosol | 1.5.1.3 | ssd:SPSINT_1138 or suw:SATW20_04710 | -
5,6,7,8-tetrahydrofolate:NADP+ oxidoreductase | NADP + Tetrahydrofolate <=> NADPH + H+ + Dihydrofolate | cytosol | 1.5.1.3 | ssd:SPSINT_1138 or suw:SATW20_04710 | -
Dihydrofolate:NAD+ oxidoreductase | NAD + Dihydrofolate <=> NADH + H+ + Folate | cytosol | 1.5.1.3 | ssd:SPSINT_1138 or suw:SATW20_04710 | -
5,6,7,8-Tetrahydrofolate:NAD+ oxidoreductase | 2 NAD + Tetrahydrofolate <=> 2 NADH + 2 H+ + Folate | cytosol | 1.5.1.3 | ssd:SPSINT_1138 or suw:SATW20_04710 | -
Dihydrofolate:NADP+ oxidoreductase | NADP + Dihydrofolate <=> NADPH + H+ + Folate | cytosol | 1.5.1.3 | ssd:SPSINT_1138 or suw:SATW20_04710 | -
5,6,7,8-Tetrahydrofolate:NAD+ oxidoreductase | NADH + H+ + Dihydrofolate <=> NAD + Tetrahydrofolate | cytosol | 1.5.1.3 | ssd:SPSINT_1138 or suw:SATW20_04710 | -
Formate--Tetrahydrofolate Ligase | Formate + ATP + Tetrahydrofolate <=> ADP + Phosphate + 10-Formyltetrahydrofolate | cytosol | 6.3.4.3 | ssd:SPSINT_1499 | -
10-Formyltetrahydrofolate:L-methionyl-tRNA N-formyltransferase | L-Methionyl-tRNA + 10-Formyltetrahydrofolate <=> N-Formylmethionyl-tRNA + H+ + Tetrahydrofolate | cytosol | 2.1.2.9 | eat:EAT1b_2867 or tmr:Tmar_0918 or ssd:SPSINT_0921 | -